553199.9 (emmamglass/Bacterial_Pathogens_GENRE_Database): Ubiquinone and other terpenoid-quinone biosynthesis
Organism: Cutibacterium acnes SK137
19 reactions and 15 genes.
The model file names no subsystems; reactions are grouped by the subsystem or pathway that their identifiers have in BiGG, VMH, KEGG or MetaCyc, so a group may be only a fragment of its pathway.
The model names genes by KEGG entries, such as pak:HMPREF0675_3035. These are probably homologs, not this organism's own genes.

1. Tyrosine Transaminase (rxn37937_c), EC 2.6.1.1, 2.6.1.5, 2.6.1.57
   2-Oxoglutarate + L-Tyrosine ⇌ L-Glutamate + p-hydroxyphenylpyruvate  (cytosol)
   Genes: pak:HMPREF0675_3035 or pak:HMPREF0675_4214

2. R08774 (rxn15783_c), EC 2.1.1.201
   2-Polyprenyl-6-methoxy-1,4-benzoquinone + S-Adenosyl-L-methionine ⇌ 2-Polyprenyl-3-methyl-6-methoxy-1,4-benzoquinone + S-Adenosyl-homocysteine + H+  (cytosol)
   Genes: shy:SHJG_8678 or pak:HMPREF0675_4999

3. S-Adenosyl-L-Methione:Demethylmenaquinone Methyltransferase (rxn06831_c), EC 2.1.1.163
   2dmmq7 + S-Adenosyl-L-methionine ⇌ S-Adenosyl-homocysteine + H+ + mql7  (cytosol)
   Genes: shy:SHJG_8678 or pak:HMPREF0675_4999

4. S-adenosyl-L-methione:demethylmenaquinol methyltransferase (rxn16584_c), EC 2.1.1.163
   Demethylmenaquinol + S-Adenosyl-L-methionine ⇌ S-Adenosyl-homocysteine + H+ + Menaquinol  (cytosol)
   Genes: shy:SHJG_8678 or pak:HMPREF0675_4999

5. R05614 (rxn32357_c), EC 2.1.1.64
   2-Octaprenyl-3-methyl-5-hydroxy-6-methoxy-1,4-benzoquinone + S-Adenosyl-L-methionine ⇌ Ubiquinone-8 + S-Adenosyl-homocysteine + 3 H+  (cytosol)
   Genes: shl:Shal_2291

6. S-Adenosyl-L-Methionine:3-(All-Trans-Octaprenyl)Benzene-1,2-Diol 2-O-Methyltransferase (rxn03395_c), EC 2.1.1.222
   2-Octaprenyl-6-hydroxyphenol + S-Adenosyl-L-methionine ⇌ 2-Octaprenyl-6-methoxyphenol + S-Adenosyl-homocysteine + H+  (cytosol)
   Genes: shl:Shal_2291

7. S-Adenosyl-L-Methionine:3-Polyprenylcatechol 1-O-Methyltransferase; (rxn33220_c), EC 2.1.1.-, 2.1.1.222
   3-Polyprenylcatechol + S-Adenosyl-L-methionine ⇌ 2-Polyprenyl-6-methoxyphenol + S-Adenosyl-homocysteine + H+  (cytosol)
   Genes: shl:Shal_2291

8. R08781 (rxn15785_c), EC 2.1.1.114, 2.1.1.64
   2-Polyprenyl-3-methyl-5-hydroxy-6-methoxy-1,4-benzoquinone + S-Adenosyl-L-methionine ⇌ S-Adenosyl-homocysteine + Q  (cytosol)
   Genes: shl:Shal_2291

9. Nadh:Menaquinone Oxidoreductase (rxn11156_c), EC 1.6.5.2
   NADH + H+ + mql7 ⇌ NAD + Menaquinol  (cytosol)
   Genes: dat:HRM2_16600 or fki:FK004_05220

10. rxn03397_c, EC 2.1.1.201
   2-Octaprenyl-6-methoxy-1,4-benzoquinone + S-Adenosyl-L-methionine → 2-Octaprenyl-3-methyl-6-methoxy-1,4-benzoquinone + S-Adenosyl-homocysteine + H+  (cytosol)
   Genes: shy:SHJG_8678 or pak:HMPREF0675_4999

11. (1R,6R)-6-hydroxy-2-succinylcyclohexa-2,4-diene-1-carboxylate hydrolyase (2-succinylbenzoate-forming) (rxn20471_c), EC 4.2.1.113
   SHCHC → H2O + Succinylbenzoate  (cytosol)
   Genes: pac:PPA0902

12. O-Succinylbenzoate:CoA ligase (AMP-forming) (rxn02831_c), EC 6.2.1.26
   Succinylbenzoate + ATP + CoA → Succinylbenzoyl-CoA + PPi + AMP + H+  (cytosol)
   Genes: pak:HMPREF0675_3963

13. Naphthoate Synthase (rxn32673_c), EC 4.1.3.36
   H+ + Succinylbenzoyl-CoA ⇌ H2O + 1,4-Dihydroxy-2-naphthoyl-CoA  (cytosol)
   Genes: pak:HMPREF0675_3964

14. 1,4-dihydroxy-2-naphthoyl-CoA hydrolase (rxn25494_c), EC 3.1.2.28
   1,4-Dihydroxy-2-naphthoyl-CoA + H2O → CoA + H+ + 1-4-Dihydroxy-2-naphthoate  (cytosol)
   Genes: pac:PPA0773

15. rxn04673 (rxn04673_c), EC 2.5.1.-
   1-4-Dihydroxy-2-naphthoate + Phytyl diphosphate → Demethylphylloquinone + CO2 + PPi + 2 H+  (cytosol)
   Genes: pak:HMPREF0675_5005

16. rxn04674 (rxn04674_c), EC 2.1.1.163
   Demethylphylloquinone + S-Adenosyl-L-methionine → Vitamin K1 + S-Adenosyl-homocysteine + H+  (cytosol)
   Genes: shy:SHJG_8678 or pak:HMPREF0675_4999

17. Nadh:Phylloquinone Oxidoreductase (rxn11994_c), EC 1.6.5.2
   Vitamin K1 + AH2 ⇌ Phytonadiol + A  (cytosol)
   Genes: dat:HRM2_16600 or fki:FK004_05220

18. Menf (rxn19940_c), EC 5.4.4.2, 5.4.99.6
   Chorismate ⇌ Isochorismate  (cytosol)
   Genes: pak:HMPREF0675_3961 or pav:TIA2EST22_09480

19. Sephchc Synthase (rxn17648_c), EC 2.2.1.9
   Isochorismate + 2-Oxoglutarate + H+ → 2-Succinyl-5-enolpyruvyl-6-hydroxy-3-cyclohexene-1-carboxylate + CO2  (cytosol)
   Genes: pak:HMPREF0675_3960

Genes: pak:HMPREF0675_3035, pak:HMPREF0675_4214, pak:HMPREF0675_3963, shy:SHJG_8678, pak:HMPREF0675_4999, pak:HMPREF0675_5005, dat:HRM2_16600, fki:FK004_05220, pac:PPA0773, pac:PPA0902, shl:Shal_2291, pak:HMPREF0675_3960, pak:HMPREF0675_3964, pak:HMPREF0675_3961, pav:TIA2EST22_09480